Pathway: 2-Oxocarboxylic acid metabolism - Pseudomonas putida DLL-E4
KEGG pathway ppud01210
Organism: Pseudomonas putida DLL-E4 (Prokaryotes > Bacteria > other Gammaproteobacteria > Pseudomonas)
Genes are placed on KEGG's reference pathway by orthology. The organism may not use every step.
Class: Pathway map

2-Oxocarboxylic acids, also called 2-oxo acids and alpha-keto acids, are the most elementary set of metabolites that includes pyruvate (2-oxopropanoate), 2-oxobutanoate, oxaloacetate (2-oxosuccinate) and 2-oxoglutarate. This diagram illustrates the architecture of chain extension and modification reaction modules for 2-oxocarboxylic acids. The chain extension module RM001 is a tricarboxylic pathway where acetyl-CoA derived carbon is used to extend the chain length by one. The chain modification modules RM002 (including RM032) and RM033, together with a reductive amination step (RC00006 or RC00036), generate basic and branched-chain amino acids, respectively. The modification module RM030 is used in the biosynthesis of glucosinolates, a class of plant secondary metabolites, for conversion to oxime followed by addition of thio-glucose moiety. Furthermore, the chain extension from 2-oxoadipate to 2-oxosuberate is followed by coenzyme B biosynthesis in methonogenic archaea.

## Valine/isoleucine biosynthesis, pyruvate => valine / 2-oxobutanoate => isoleucine (module M00019, complete in this genome)
Step 1: Pyruvate => (S)-2-Acetolactate. (S)-2-Acetolactate + CO2 <=> 2 Pyruvate (R00226, EC 2.2.1.6). Catalysed by acetolactate synthase I/II/III large subunit: DW66_2902, DW66_4494, DW66_4647, DW66_4913; acetolactate synthase I/III small subunit: DW66_4912.
Step 2: (S)-2-Acetolactate <=> 3-Hydroxy-3-methyl-2-oxobutanoic acid (R05071, EC 1.1.1.86). Catalysed by ketol-acid reductoisomerase: DW66_4911.
Step 3: 3-Hydroxy-3-methyl-2-oxobutanoic acid => (R)-2,3-Dihydroxy-3-methylbutanoate. (R)-2,3-Dihydroxy-3-methylbutanoate + NADP+ <=> 3-Hydroxy-3-methyl-2-oxobutanoic acid + NADPH + H+ (R04440, EC 1.1.1.86). Catalysed by ketol-acid reductoisomerase: DW66_4911.
- Alternative to steps 2-3: (S)-2-Acetolactate => (R)-2,3-Dihydroxy-3-methylbutanoate. (R)-2,3-Dihydroxy-3-methylbutanoate + NADP+ <=> (S)-2-Acetolactate + NADPH + H+ (R04439, EC 1.1.1.86). Catalysed by ketol-acid reductoisomerase: DW66_4911.
Step 4: (R)-2,3-Dihydroxy-3-methylbutanoate => 3-Methyl-2-oxobutanoic acid. (R)-2,3-Dihydroxy-3-methylbutanoate <=> 3-Methyl-2-oxobutanoic acid + H2O (R04441, EC 4.2.1.9). Catalysed by dihydroxy-acid dehydratase: DW66_5367.
Step 5: 3-Methyl-2-oxobutanoic acid <=> L-Valine. L-Valine + 2-Oxoglutarate <=> 3-Methyl-2-oxobutanoic acid + L-Glutamate (R01214, EC 2.6.1.42). Catalysed by branched-chain amino acid aminotransferase: DW66_2831.
Step 6: New starting compound: 2-Oxobutanoate => (S)-2-Aceto-2-hydroxybutanoate. Pyruvate + 2-Oxobutanoate <=> (S)-2-Aceto-2-hydroxybutanoate + CO2 (R08648, EC 2.2.1.6). Catalysed by acetolactate synthase I/II/III large subunit: DW66_2902, DW66_4494, DW66_4647, DW66_4913; acetolactate synthase I/III small subunit: DW66_4912.
Step 7: (S)-2-Aceto-2-hydroxybutanoate <=> (R)-3-Hydroxy-3-methyl-2-oxopentanoate (R05069, EC 1.1.1.86). Catalysed by ketol-acid reductoisomerase: DW66_4911.
Step 8: (R)-3-Hydroxy-3-methyl-2-oxopentanoate => (R)-2,3-Dihydroxy-3-methylpentanoate. (R)-2,3-Dihydroxy-3-methylpentanoate + NADP+ <=> (R)-3-Hydroxy-3-methyl-2-oxopentanoate + NADPH + H+ (R05068, EC 1.1.1.86). Catalysed by ketol-acid reductoisomerase: DW66_4911.
Step 9: (R)-2,3-Dihydroxy-3-methylpentanoate => (S)-3-Methyl-2-oxopentanoic acid. (R)-2,3-Dihydroxy-3-methylpentanoate <=> (S)-3-Methyl-2-oxopentanoic acid + H2O (R05070, EC 4.2.1.9). Catalysed by dihydroxy-acid dehydratase: DW66_5367.
Step 10: (S)-3-Methyl-2-oxopentanoic acid <=> L-Isoleucine. L-Isoleucine + 2-Oxoglutarate <=> (S)-3-Methyl-2-oxopentanoic acid + L-Glutamate (R02199, EC 2.6.1.42). Catalysed by branched-chain amino acid aminotransferase: DW66_2831.

## Citrate cycle, first carbon oxidation, oxaloacetate => 2-oxoglutarate (module M00010, complete in this genome)
Step 1: Oxaloacetate + Acetyl-CoA => Citrate. Citrate + CoA <=> Acetyl-CoA + H2O + Oxaloacetate (R00351, EC 2.3.3.1, 2.3.3.5). Catalysed by citrate synthase: DW66_4038; 2-methylcitrate synthase: DW66_2168.
Step 2: Citrate => Isocitrate. Citrate <=> cis-Aconitate + H2O (R01325, EC 4.2.1.3). Catalysed by aconitate hydratase: DW66_1968; aconitate hydratase 2 / 2-methylisocitrate dehydratase: DW66_2174, DW66_2650. Then: Isocitrate <=> cis-Aconitate + H2O (R01900, EC 4.2.1.3). Catalysed by aconitate hydratase: DW66_1968; aconitate hydratase 2 / 2-methylisocitrate dehydratase: DW66_2174, DW66_2650. Alternatively: Citrate <=> Isocitrate (R01324, EC 4.2.1.3). Catalysed by aconitate hydratase: DW66_1968; aconitate hydratase 2 / 2-methylisocitrate dehydratase: DW66_2174, DW66_2650.
Step 3: Isocitrate => 2-Oxoglutarate. Isocitrate + NADP+ <=> Oxalosuccinate + NADPH + H+ (R01899, EC 1.1.1.42). Catalysed by isocitrate dehydrogenase: DW66_3868, DW66_3869. Then: Oxalosuccinate <=> 2-Oxoglutarate + CO2 (R00268, EC 1.1.1.42). Catalysed by isocitrate dehydrogenase: DW66_3868, DW66_3869. Alternatively: Isocitrate + NADP+ <=> 2-Oxoglutarate + CO2 + NADPH + H+ (R00267, EC 1.1.1.42). Catalysed by isocitrate dehydrogenase: DW66_3868, DW66_3869.

## Ornithine biosynthesis, glutamate => ornithine (module M00028, complete in this genome)
Step 1: L-Glutamate => N-Acetyl-L-glutamate. Acetyl-CoA + L-Glutamate <=> CoA + N-Acetyl-L-glutamate (R00259, EC 2.3.1.1). Catalysed by glutamate N-acetyltransferase / amino-acid N-acetyltransferase: DW66_4737; amino-acid N-acetyltransferase: DW66_5431.
Step 2: N-Acetyl-L-glutamate => N-Acetyl-L-glutamate 5-phosphate. ATP + N-Acetyl-L-glutamate <=> ADP + N-Acetyl-L-glutamate 5-phosphate (R02649, EC 2.7.2.8). Catalysed by acetylglutamate kinase: DW66_5709.
Step 3: N-Acetyl-L-glutamate 5-phosphate => N-Acetyl-L-glutamate 5-semialdehyde. N-Acetyl-L-glutamate 5-semialdehyde + Orthophosphate + NADP+ <=> N-Acetyl-L-glutamate 5-phosphate + NADPH + H+ (R03443, EC 1.2.1.38). Catalysed by N-acetyl-gamma-glutamyl-phosphate reductase: DW66_0440, DW66_3396.
Step 4: N-Acetyl-L-glutamate 5-semialdehyde => N-Acetylornithine. N-Acetylornithine + 2-Oxoglutarate <=> N-Acetyl-L-glutamate 5-semialdehyde + L-Glutamate (R02283, EC 2.6.1.11). Catalysed by acetylornithine/N-succinyldiaminopimelate aminotransferase: DW66_0382.
Step 5: N-Acetylornithine => L-Ornithine. N-Acetylornithine + H2O <=> Acetate + L-Ornithine (R00669, EC 3.5.1.16). Catalysed by acetylornithine deacetylase: DW66_3336, DW66_5432. Alternatively: N-Acetylornithine + L-Glutamate <=> L-Ornithine + N-Acetyl-L-glutamate (R02282, EC 2.3.1.35). Catalysed by glutamate N-acetyltransferase / amino-acid N-acetyltransferase: DW66_4737.

## Leucine biosynthesis, 2-oxoisovalerate => 2-oxoisocaproate (module M00432, complete in this genome)
Step 1: 3-Methyl-2-oxobutanoic acid + Acetyl-CoA => alpha-Isopropylmalate. alpha-Isopropylmalate + CoA <=> Acetyl-CoA + 3-Methyl-2-oxobutanoic acid + H2O (R01213, EC 2.3.3.13). Catalysed by 2-isopropylmalate synthase: DW66_1013, DW66_1338, DW66_2556.
Step 2: alpha-Isopropylmalate => (2R,3S)-3-Isopropylmalate. alpha-Isopropylmalate <=> 2-Isopropylmaleate + H2O (R03968, EC 4.2.1.33). Catalysed by 3-isopropylmalate/(R)-2-methylmalate dehydratase large subunit: DW66_1862; 3-isopropylmalate/(R)-2-methylmalate dehydratase small subunit: DW66_1863. Then: (2R,3S)-3-Isopropylmalate <=> 2-Isopropylmaleate + H2O (R04001, EC 4.2.1.33). Catalysed by 3-isopropylmalate/(R)-2-methylmalate dehydratase large subunit: DW66_1862; 3-isopropylmalate/(R)-2-methylmalate dehydratase small subunit: DW66_1863.
Step 3: (2R,3S)-3-Isopropylmalate => 4-Methyl-2-oxopentanoate. (2R,3S)-3-Isopropylmalate + NAD+ <=> (2S)-2-Isopropyl-3-oxosuccinate + NADH + H+ (R04426, EC 1.1.1.85). Catalysed by 3-isopropylmalate dehydrogenase: DW66_1865. Then: 4-Methyl-2-oxopentanoate + CO2 <=> (2S)-2-Isopropyl-3-oxosuccinate (R01652). Non-enzymatic.

## Ectoine biosynthesis, aspartate => ectoine (module M00033, partly present)
Step 1: L-Aspartate => 4-Phospho-L-aspartate. ATP + L-Aspartate <=> ADP + 4-Phospho-L-aspartate (R00480, EC 2.7.2.4). Catalysed by aspartate kinase: DW66_4250.
Step 2: 4-Phospho-L-aspartate => L-Aspartate 4-semialdehyde. L-Aspartate 4-semialdehyde + Orthophosphate + NADP+ <=> 4-Phospho-L-aspartate + NADPH + H+ (R02291, EC 1.2.1.11). Catalysed by aspartate-semialdehyde dehydrogenase: DW66_1866.
Step 3: L-Aspartate 4-semialdehyde => L-2,4-Diaminobutanoate. L-Glutamate + L-Aspartate 4-semialdehyde <=> 2-Oxoglutarate + L-2,4-Diaminobutanoate (R06977, EC 2.6.1.76). Catalysed by diaminobutyrate-2-oxoglutarate transaminase: DW66_4060.
Step 4: L-2,4-Diaminobutanoate => N(gamma)-Acetyldiaminobutyrate. Reaction R06978. No gene is listed for this step.
Step 5: N(gamma)-Acetyldiaminobutyrate => Ectoine. Reaction R06979. No gene is listed for this step.

## Isoleucine biosynthesis, pyruvate => 2-oxobutanoate (module M00535, partly present)
Step 1: Pyruvate => (R)-2-Methylmalate. Reaction R07399. No gene is listed for this step.
Step 2: (R)-2-Methylmalate => 2-Methylmaleate. (R)-2-Methylmalate <=> 2-Methylmaleate + H2O (R03896, EC 4.2.1.35). Catalysed by 3-isopropylmalate/(R)-2-methylmalate dehydratase large subunit: DW66_1862; 3-isopropylmalate/(R)-2-methylmalate dehydratase small subunit: DW66_1863.
Step 3: 2-Methylmaleate => D-erythro-3-Methylmalate. 2-Methylmaleate + H2O <=> D-erythro-3-Methylmalate (R03898, EC 4.2.1.35). Catalysed by 3-isopropylmalate/(R)-2-methylmalate dehydratase large subunit: DW66_1862; 3-isopropylmalate/(R)-2-methylmalate dehydratase small subunit: DW66_1863.
Step 4: D-erythro-3-Methylmalate => 2-Oxobutanoate. 2-Oxobutanoate + CO2 + NADH + H+ <=> D-erythro-3-Methylmalate + NAD+ (R00994, EC 1.1.1.85). Catalysed by 3-isopropylmalate dehydrogenase: DW66_1865.

## Further reactions
- 2-Oxoglutarate <=> L-Glutamate. L-Alanine + 2-Oxoglutarate <=> Pyruvate + L-Glutamate (R00258, EC 2.6.1.2). Catalysed by alanine-synthesizing transaminase: DW66_1796.
- 2-Oxoglutarate => Succinyl-CoA. 2-Oxoglutarate + CoA + NAD+ <=> Succinyl-CoA + CO2 + NADH + H+ (R08549, EC 1.2.1.105). Catalysed by 2-oxoglutarate dehydrogenase E1 component: DW66_4033; dihydrolipoyl dehydrogenase: DW66_4031, DW66_4241, DW66_5788; 2-oxoglutarate dehydrogenase E2 component (dihydrolipoamide succinyltransferase): DW66_4032.
- 2-Oxoadipate => Glutaryl-CoA. 2-Oxoadipate + CoA + NAD+ <=> Glutaryl-CoA + CO2 + NADH + H+ (R01933, EC 1.2.1.-). Catalysed by dihydrolipoyl dehydrogenase: DW66_4031, DW66_4241, DW66_5788; 2-oxoglutarate dehydrogenase E2 component (dihydrolipoamide succinyltransferase): DW66_4032.
- Pyruvate => Acetyl-CoA. Pyruvate + CoA + NAD+ <=> Acetyl-CoA + CO2 + NADH + H+ (R00209, EC 1.2.1.104). Catalysed by pyruvate dehydrogenase E1 component: DW66_0346; dihydrolipoyl dehydrogenase: DW66_4031, DW66_4241, DW66_5788; pyruvate dehydrogenase E2 component (dihydrolipoyllysine-residue acetyltransferase): DW66_0345, DW66_0568.
- 3-Methyl-2-oxobutanoic acid => 2-Methylpropanoyl-CoA. 3-Methyl-2-oxobutanoic acid + CoA + NAD+ <=> 2-Methylpropanoyl-CoA + CO2 + NADH + H+ (R01210, EC 1.2.1.25). Catalysed by 2-oxoisovalerate dehydrogenase E1 component subunit alpha: DW66_4238; 2-oxoisovalerate dehydrogenase E1 component subunit beta: DW66_4239; dihydrolipoyl dehydrogenase: DW66_4031, DW66_4241, DW66_5788; 2-oxoisovalerate dehydrogenase E2 component (dihydrolipoyl transacylase): DW66_4240.
- 2-Oxobutanoate <=> (S)-2-Aminobutanoate. (S)-2-Aminobutanoate + 2-Oxoglutarate <=> 2-Oxobutanoate + L-Glutamate (R10991, EC 2.6.1.42). Catalysed by branched-chain amino acid aminotransferase: DW66_2831.
- (S)-3-Methyl-2-oxopentanoic acid => (S)-2-Methylbutanoyl-CoA. (S)-3-Methyl-2-oxopentanoic acid + CoA + NAD+ <=> (S)-2-Methylbutanoyl-CoA + CO2 + NADH + H+ (R03171, EC 1.2.1.25). Catalysed by 2-oxoisovalerate dehydrogenase E1 component subunit alpha: DW66_4238; 2-oxoisovalerate dehydrogenase E1 component subunit beta: DW66_4239; dihydrolipoyl dehydrogenase: DW66_4031, DW66_4241, DW66_5788; 2-oxoisovalerate dehydrogenase E2 component (dihydrolipoyl transacylase): DW66_4240.
- alpha-Isopropylmalate => (2R,3S)-3-Isopropylmalate. (2R,3S)-3-Isopropylmalate <=> alpha-Isopropylmalate (R10170, EC 4.2.1.33). Catalysed by 3-isopropylmalate/(R)-2-methylmalate dehydratase large subunit: DW66_1862; 3-isopropylmalate/(R)-2-methylmalate dehydratase small subunit: DW66_1863.
- (2R,3S)-3-Isopropylmalate => 4-Methyl-2-oxopentanoate. (2R,3S)-3-Isopropylmalate + NAD+ <=> 4-Methyl-2-oxopentanoate + CO2 + NADH + H+ (R10052, EC 1.1.1.85). Catalysed by 3-isopropylmalate dehydrogenase: DW66_1865.
- 4-Methyl-2-oxopentanoate <=> L-Leucine. L-Leucine + 2-Oxoglutarate <=> 4-Methyl-2-oxopentanoate + L-Glutamate (R01090, EC 2.6.1.42). Catalysed by branched-chain amino acid aminotransferase: DW66_2831.
- 4-Methyl-2-oxopentanoate => 3-Methylbutanoyl-CoA. 4-Methyl-2-oxopentanoate + CoA + NAD+ <=> 3-Methylbutanoyl-CoA + CO2 + NADH + H+ (R01651, EC 1.2.1.25). Catalysed by 2-oxoisovalerate dehydrogenase E1 component subunit alpha: DW66_4238; 2-oxoisovalerate dehydrogenase E1 component subunit beta: DW66_4239; dihydrolipoyl dehydrogenase: DW66_4031, DW66_4241, DW66_5788; 2-oxoisovalerate dehydrogenase E2 component (dihydrolipoyl transacylase): DW66_4240.
- 2-(2'-Methylthio)ethylmalic acid <=> 3-(2'-Methylthio)ethylmalic acid (R08620, EC 4.2.1.170). Catalysed by 3-isopropylmalate/(R)-2-methylmalate dehydratase large subunit: DW66_1862.
- Links 2-Oxo-5-methylthiopentanoic acid and Homomethionine. 2-Oxo-5-methylthiopentanoic acid + L-Amino acid <=> Homomethionine + 2-Oxo acid (R08622, EC 2.6.1.-). Catalysed by branched-chain amino acid aminotransferase: DW66_2831.
- 2-(3'-Methylthio)propylmalic acid <=> 3-(3'-Methylthio)propylmalic acid (R08624, EC 4.2.1.170). Catalysed by 3-isopropylmalate/(R)-2-methylmalate dehydratase large subunit: DW66_1862.
- Links 2-Oxo-6-methylthiohexanoic acid and Dihomomethionine. 2-Oxo-6-methylthiohexanoic acid + L-Amino acid <=> Dihomomethionine + 2-Oxo acid (R08626, EC 2.6.1.-). Catalysed by branched-chain amino acid aminotransferase: DW66_2831.
- 2-(4'-Methylthio)butylmalic acid <=> 3-(4'-Methylthio)butylmalic acid (R08628, EC 4.2.1.170). Catalysed by 3-isopropylmalate/(R)-2-methylmalate dehydratase large subunit: DW66_1862.
- 2-(5'-Methylthio)pentylmalic acid <=> 3-(5'-Methylthio)pentylmalic acid (R08634, EC 4.2.1.170). Catalysed by 3-isopropylmalate/(R)-2-methylmalate dehydratase large subunit: DW66_1862.
- 2-(6'-Methylthio)hexylmalic acid <=> 3-(6'-Methylthio)hexylmalic acid (R08641, EC 4.2.1.170). Catalysed by 3-isopropylmalate/(R)-2-methylmalate dehydratase large subunit: DW66_1862.
- 2-(7'-Methylthio)heptylmalic acid <=> 3-(7'-Methylthio)heptylmalic acid (R08645, EC 4.2.1.170). Catalysed by 3-isopropylmalate/(R)-2-methylmalate dehydratase large subunit: DW66_1862.

## Modules complete in this genome
- Valine/isoleucine biosynthesis, pyruvate => valine / 2-oxobutanoate => isoleucine (M00019)
- Ornithine biosynthesis, glutamate => ornithine (M00028)
- Citrate cycle, first carbon oxidation, oxaloacetate => 2-oxoglutarate (M00010)
- Citrate cycle, second carbon oxidation, 2-oxoglutarate => oxaloacetate (M00011)
- Leucine biosynthesis, 2-oxoisovalerate => 2-oxoisocaproate (M00432)
- Pyruvate oxidation, pyruvate => acetyl-CoA (M00307)
